Post-synaptic neuron GSMM (SchroederLabWSU/ecMMU1868-TPS): Transport, extracellular (part 16 of 39)
Organism: Mus musculus
6163 reactions and 291 genes.

2075. Leukotriene F4 transport
   Leukotriene F4 [extracellular] + 1.41831 prot_Q76M72 [cytoplasm] => Leukotriene F4 [cytoplasm]
   Genes: Slc22a27
   MetaNetX MNXR101049

2076. Leukotriene F4 transport (reversible)
   Leukotriene F4 [cytoplasm] + 3.50965 prot_Q8VCA0 [cytoplasm] => Leukotriene F4 [extracellular]
   Genes: Slc22a19
   MetaNetX MNXR101049

2077. Leukotriene F4 transport
   Leukotriene F4 [extracellular] + 3.50965 prot_Q8VCA0 [cytoplasm] => Leukotriene F4 [cytoplasm]
   Genes: Slc22a19
   MetaNetX MNXR101049

2078. Leukotriene F4 transport (reversible)
   Leukotriene F4 [cytoplasm] + 7.08001 prot_Q8VDE6 [cytoplasm] => Leukotriene F4 [extracellular]
   Genes: Slc22a26
   MetaNetX MNXR101049

2079. Leukotriene F4 transport
   Leukotriene F4 [extracellular] + 7.08001 prot_Q8VDE6 [cytoplasm] => Leukotriene F4 [cytoplasm]
   Genes: Slc22a26
   MetaNetX MNXR101049

2080. Leukotriene F4 transport (reversible)
   Leukotriene F4 [cytoplasm] + 0.59655 prot_A0JNU1 [cytoplasm] => Leukotriene F4 [extracellular]
   Genes: Slc22a29
   MetaNetX MNXR101049

2081. Leukotriene F4 transport
   Leukotriene F4 [extracellular] + 0.59655 prot_A0JNU1 [cytoplasm] => Leukotriene F4 [cytoplasm]
   Genes: Slc22a29
   MetaNetX MNXR101049

2082. Leukotriene F4 transport (reversible)
   Leukotriene F4 [cytoplasm] + 1.14149 prot_Q810T7 [cytoplasm] => Leukotriene F4 [extracellular]
   Genes: Slc22a30
   MetaNetX MNXR101049

2083. Leukotriene F4 transport
   Leukotriene F4 [extracellular] + 1.14149 prot_Q810T7 [cytoplasm] => Leukotriene F4 [cytoplasm]
   Genes: Slc22a30
   MetaNetX MNXR101049

2084. Leukotriene F4 transport (reversible)
   Leukotriene F4 [cytoplasm] + 0.5086 prot_Q8BWE8 [cytoplasm] => Leukotriene F4 [extracellular]
   Genes: Slc22a28
   MetaNetX MNXR101049

2085. Leukotriene F4 transport
   Leukotriene F4 [extracellular] + 0.5086 prot_Q8BWE8 [cytoplasm] => Leukotriene F4 [cytoplasm]
   Genes: Slc22a28
   MetaNetX MNXR101049

2086. Resistance-Nodulation-Cell Division (RND) TCDB:2.A.60.1.5
   Glutathionyl-Leuc4 [cytoplasm] + Bicarbonate [cytoplasm] + Leukotriene F4 [extracellular] + 0.0151218 prot_Q8BZU3 [cytoplasm] => Glutathionyl-Leuc4 [extracellular] + Bicarbonate [extracellular] + Leukotriene F4 [cytoplasm]
   Genes: Slco2b1
   MetaNetX MNXR106148

2087. Resistance-Nodulation-Cell Division (RND) TCDB:2.A.60.1.5
   1-(S-Glutathionyl)-2,4-Dinitrobenzene [cytoplasm] + Bicarbonate [cytoplasm] + Leukotriene F4 [extracellular] + 0.0090418 prot_Q8BZU3 [cytoplasm] => 1-(S-Glutathionyl)-2,4-Dinitrobenzene [extracellular] + Bicarbonate [extracellular] + Leukotriene F4 [cytoplasm]
   Genes: Slco2b1
   MetaNetX MNXR106149

2088. Resistance-Nodulation-Cell Division (RND) TCDB:2.A.60.1.5
   S-Glutathionyl-Ethacrynic-Acid [cytoplasm] + Bicarbonate [cytoplasm] + Leukotriene F4 [extracellular] + 0.0151218 prot_Q8BZU3 [cytoplasm] => S-Glutathionyl-Ethacrynic-Acid [extracellular] + Bicarbonate [extracellular] + Leukotriene F4 [cytoplasm]
   Genes: Slco2b1
   MetaNetX MNXR106150

2089. Resistance-Nodulation-Cell Division (RND) TCDB:2.A.60.1.2
   Prostaglandin-A2 [extracellular] + Reduced Glutathione [cytoplasm] + Bicarbonate [cytoplasm] + 2.03531 prot_Q3TED0 [cytoplasm] => Prostaglandin-A2 [cytoplasm] + Reduced Glutathione [extracellular] + Bicarbonate [extracellular]
   Genes: Slco2a1
   MetaNetX MNXR106217

2090. Organic anion transporter 5 Utilized transport (reversible)
   Prostaglandin-A2 [cytoplasm] + 1.8181 prot_Q8VCA0 [cytoplasm] => Prostaglandin-A2 [extracellular]
   Genes: Slc22a19
   MetaNetX MNXR106239

2091. Organic anion transporter 5 Utilized transport
   Prostaglandin-A2 [extracellular] + 1.85338 prot_Q76M72 [cytoplasm] => Prostaglandin-A2 [cytoplasm]
   Genes: Slc22a27
   MetaNetX MNXR106239

2092. Organic anion transporter 5 Utilized transport (reversible)
   Prostaglandin-A2 [cytoplasm] + 1.82377 prot_Q8VDE6 [cytoplasm] => Prostaglandin-A2 [extracellular]
   Genes: Slc22a26
   MetaNetX MNXR106239

2093. Organic anion transporter 5 Utilized transport
   Prostaglandin-A2 [extracellular] + 1.8181 prot_Q8VCA0 [cytoplasm] => Prostaglandin-A2 [cytoplasm]
   Genes: Slc22a19
   MetaNetX MNXR106239

2094. Organic anion transporter 5 Utilized transport (reversible)
   Prostaglandin-A2 [cytoplasm] + 1.52646 prot_A0JNU1 [cytoplasm] => Prostaglandin-A2 [extracellular]
   Genes: Slc22a29
   MetaNetX MNXR106239

2095. Organic anion transporter 5 Utilized transport
   Prostaglandin-A2 [extracellular] + 1.82377 prot_Q8VDE6 [cytoplasm] => Prostaglandin-A2 [cytoplasm]
   Genes: Slc22a26
   MetaNetX MNXR106239

2096. Organic anion transporter 5 Utilized transport (reversible)
   Prostaglandin-A2 [cytoplasm] + 1.62997 prot_Q810T7 [cytoplasm] => Prostaglandin-A2 [extracellular]
   Genes: Slc22a30
   MetaNetX MNXR106239

2097. Organic anion transporter 5 Utilized transport
   Prostaglandin-A2 [extracellular] + 1.52646 prot_A0JNU1 [cytoplasm] => Prostaglandin-A2 [cytoplasm]
   Genes: Slc22a29
   MetaNetX MNXR106239

2098. Organic anion transporter 5 Utilized transport (reversible)
   Prostaglandin-A2 [cytoplasm] + 1.85433 prot_Q8BWE8 [cytoplasm] => Prostaglandin-A2 [extracellular]
   Genes: Slc22a28
   MetaNetX MNXR106239

2099. Organic anion transporter 5 Utilized transport
   Prostaglandin-A2 [extracellular] + 1.62997 prot_Q810T7 [cytoplasm] => Prostaglandin-A2 [cytoplasm]
   Genes: Slc22a30
   MetaNetX MNXR106239

2100. Organic anion transporter 5 Utilized transport
   Prostaglandin-A2 [extracellular] + 1.85433 prot_Q8BWE8 [cytoplasm] => Prostaglandin-A2 [cytoplasm]
   Genes: Slc22a28
   MetaNetX MNXR106239

2101. Resistance-Nodulation-Cell Division (RND) TCDB:2.A.60.1.2
   Reduced Glutathione [cytoplasm] + Bicarbonate [cytoplasm] + Prostaglandin D2 [extracellular] + 2.03531 prot_Q3TED0 [cytoplasm] => Reduced Glutathione [extracellular] + Bicarbonate [extracellular] + Prostaglandin D2 [cytoplasm]
   Genes: Slco2a1
   MetaNetX MNXR106223

2102. Organic anion transporter 5 Utilized transport (reversible)
   Prostaglandin D2 [cytoplasm] + 3.56082 prot_Q76M72 [cytoplasm] => Prostaglandin D2 [extracellular]
   Genes: Slc22a27
   MetaNetX MNXR106245

2103. Resistance-Nodulation-Cell Division (RND) TCDB:2.A.60.1.5
   Glutathionyl-Leuc4 [cytoplasm] + Bicarbonate [cytoplasm] + Prostaglandin D2 [extracellular] + 0.0292857 prot_Q8BZU3 [cytoplasm] => Glutathionyl-Leuc4 [extracellular] + Bicarbonate [extracellular] + Prostaglandin D2 [cytoplasm]
   Genes: Slco2b1
   MetaNetX MNXR106175

2104. Organic anion transporter 5 Utilized transport (reversible)
   Prostaglandin D2 [cytoplasm] + 23.397 prot_Q8VCA0 [cytoplasm] => Prostaglandin D2 [extracellular]
   Genes: Slc22a19
   MetaNetX MNXR106245

2105. Resistance-Nodulation-Cell Division (RND) TCDB:2.A.60.1.5
   1-(S-Glutathionyl)-2,4-Dinitrobenzene [cytoplasm] + Bicarbonate [cytoplasm] + Prostaglandin D2 [extracellular] + 0.0090418 prot_Q8BZU3 [cytoplasm] => 1-(S-Glutathionyl)-2,4-Dinitrobenzene [extracellular] + Bicarbonate [extracellular] + Prostaglandin D2 [cytoplasm]
   Genes: Slco2b1
   MetaNetX MNXR106176

2106. Organic anion transporter 5 Utilized transport (reversible)
   Prostaglandin D2 [cytoplasm] + 9.76927 prot_Q8VDE6 [cytoplasm] => Prostaglandin D2 [extracellular]
   Genes: Slc22a26
   MetaNetX MNXR106245

2107. Resistance-Nodulation-Cell Division (RND) TCDB:2.A.60.1.5
   S-Glutathionyl-Ethacrynic-Acid [cytoplasm] + Bicarbonate [cytoplasm] + Prostaglandin D2 [extracellular] + 0.0292857 prot_Q8BZU3 [cytoplasm] => S-Glutathionyl-Ethacrynic-Acid [extracellular] + Bicarbonate [extracellular] + Prostaglandin D2 [cytoplasm]
   Genes: Slco2b1
   MetaNetX MNXR106177

2108. Organic anion transporter 5 Utilized transport (reversible)
   Prostaglandin D2 [cytoplasm] + 2.89452 prot_A0JNU1 [cytoplasm] => Prostaglandin D2 [extracellular]
   Genes: Slc22a29
   MetaNetX MNXR106245

2109. Organic anion transporter 5 Utilized transport
   Prostaglandin D2 [extracellular] + 3.56082 prot_Q76M72 [cytoplasm] => Prostaglandin D2 [cytoplasm]
   Genes: Slc22a27
   MetaNetX MNXR106245

2110. Organic anion transporter 5 Utilized transport (reversible)
   Prostaglandin D2 [cytoplasm] + 3.78618 prot_Q810T7 [cytoplasm] => Prostaglandin D2 [extracellular]
   Genes: Slc22a30
   MetaNetX MNXR106245

2111. Organic anion transporter 5 Utilized transport
   Prostaglandin D2 [extracellular] + 23.397 prot_Q8VCA0 [cytoplasm] => Prostaglandin D2 [cytoplasm]
   Genes: Slc22a19
   MetaNetX MNXR106245

2112. Organic anion transporter 5 Utilized transport (reversible)
   Prostaglandin D2 [cytoplasm] + 1.85433 prot_Q8BWE8 [cytoplasm] => Prostaglandin D2 [extracellular]
   Genes: Slc22a28
   MetaNetX MNXR106245

2113. Organic anion transporter 5 Utilized transport
   Prostaglandin D2 [extracellular] + 9.76927 prot_Q8VDE6 [cytoplasm] => Prostaglandin D2 [cytoplasm]
   Genes: Slc22a26
   MetaNetX MNXR106245

2114. Organic anion transporter 5 Utilized transport
   Prostaglandin D2 [extracellular] + 2.89452 prot_A0JNU1 [cytoplasm] => Prostaglandin D2 [cytoplasm]
   Genes: Slc22a29
   MetaNetX MNXR106245

2115. Organic anion transporter 5 Utilized transport
   Prostaglandin D2 [extracellular] + 3.78618 prot_Q810T7 [cytoplasm] => Prostaglandin D2 [cytoplasm]
   Genes: Slc22a30
   MetaNetX MNXR106245

2116. Organic anion transporter 5 Utilized transport
   Prostaglandin D2 [extracellular] + 1.85433 prot_Q8BWE8 [cytoplasm] => Prostaglandin D2 [cytoplasm]
   Genes: Slc22a28
   MetaNetX MNXR106245

2117. Resistance-Nodulation-Cell Division (RND) TCDB:2.A.60.1.2
   Reduced Glutathione [cytoplasm] + Bicarbonate [cytoplasm] + Prostaglandin E1 [extracellular] + 2.03531 prot_Q3TED0 [cytoplasm] => Reduced Glutathione [extracellular] + Bicarbonate [extracellular] + Prostaglandin E1 [cytoplasm]
   Genes: Slco2a1
   MetaNetX MNXR106225

2118. Prostaglandine E1 transport (ATP-dependent)
   Adenosine Triphosphate [cytoplasm] + Water [cytoplasm] + Prostaglandin E1 [cytoplasm] + 113.092 prot_E9Q236 [cytoplasm] => Adenosine Diphosphate [cytoplasm] + Proton [cytoplasm] + Orthophosphate [cytoplasm] + Prostaglandin E1 [extracellular]
   Genes: Abcc4
   MetaNetX MNXR103200

2119. Resistance-Nodulation-Cell Division (RND) TCDB:2.A.60.1.5
   Glutathionyl-Leuc4 [cytoplasm] + Bicarbonate [cytoplasm] + Prostaglandin E1 [extracellular] + 0.0292857 prot_Q8BZU3 [cytoplasm] => Glutathionyl-Leuc4 [extracellular] + Bicarbonate [extracellular] + Prostaglandin E1 [cytoplasm]
   Genes: Slco2b1
   MetaNetX MNXR106181

2120. Organic anion transporter 5 Utilized transport (reversible)
   Prostaglandin E1 [cytoplasm] + 3.64293 prot_Q76M72 [cytoplasm] => Prostaglandin E1 [extracellular]
   Genes: Slc22a27
   MetaNetX MNXR106247

2121. Resistance-Nodulation-Cell Division (RND) TCDB:2.A.60.1.5
   1-(S-Glutathionyl)-2,4-Dinitrobenzene [cytoplasm] + Bicarbonate [cytoplasm] + Prostaglandin E1 [extracellular] + 0.0090418 prot_Q8BZU3 [cytoplasm] => 1-(S-Glutathionyl)-2,4-Dinitrobenzene [extracellular] + Bicarbonate [extracellular] + Prostaglandin E1 [cytoplasm]
   Genes: Slco2b1
   MetaNetX MNXR106182

2122. Organic anion transporter 5 Utilized transport (reversible)
   Prostaglandin E1 [cytoplasm] + 21.9996 prot_Q8VCA0 [cytoplasm] => Prostaglandin E1 [extracellular]
   Genes: Slc22a19
   MetaNetX MNXR106247

2123. Resistance-Nodulation-Cell Division (RND) TCDB:2.A.60.1.5
   S-Glutathionyl-Ethacrynic-Acid [cytoplasm] + Bicarbonate [cytoplasm] + Prostaglandin E1 [extracellular] + 0.0292857 prot_Q8BZU3 [cytoplasm] => S-Glutathionyl-Ethacrynic-Acid [extracellular] + Bicarbonate [extracellular] + Prostaglandin E1 [cytoplasm]
   Genes: Slco2b1
   MetaNetX MNXR106183

2124. Organic anion transporter 5 Utilized transport (reversible)
   Prostaglandin E1 [cytoplasm] + 8.90119 prot_Q8VDE6 [cytoplasm] => Prostaglandin E1 [extracellular]
   Genes: Slc22a26
   MetaNetX MNXR106247

2125. Organic anion transporter 5 Utilized transport
   Prostaglandin E1 [extracellular] + 3.64293 prot_Q76M72 [cytoplasm] => Prostaglandin E1 [cytoplasm]
   Genes: Slc22a27
   MetaNetX MNXR106247

2126. Organic anion transporter 5 Utilized transport (reversible)
   Prostaglandin E1 [cytoplasm] + 3.72868 prot_A0JNU1 [cytoplasm] => Prostaglandin E1 [extracellular]
   Genes: Slc22a29
   MetaNetX MNXR106247

2127. Organic anion transporter 5 Utilized transport
   Prostaglandin E1 [extracellular] + 21.9996 prot_Q8VCA0 [cytoplasm] => Prostaglandin E1 [cytoplasm]
   Genes: Slc22a19
   MetaNetX MNXR106247

2128. Organic anion transporter 5 Utilized transport (reversible)
   Prostaglandin E1 [cytoplasm] + 3.82507 prot_Q810T7 [cytoplasm] => Prostaglandin E1 [extracellular]
   Genes: Slc22a30
   MetaNetX MNXR106247

2129. Organic anion transporter 5 Utilized transport
   Prostaglandin E1 [extracellular] + 8.90119 prot_Q8VDE6 [cytoplasm] => Prostaglandin E1 [cytoplasm]
   Genes: Slc22a26
   MetaNetX MNXR106247

2130. Organic anion transporter 5 Utilized transport (reversible)
   Prostaglandin E1 [cytoplasm] + 1.83435 prot_Q8BWE8 [cytoplasm] => Prostaglandin E1 [extracellular]
   Genes: Slc22a28
   MetaNetX MNXR106247

2131. Organic anion transporter 5 Utilized transport
   Prostaglandin E1 [extracellular] + 3.72868 prot_A0JNU1 [cytoplasm] => Prostaglandin E1 [cytoplasm]
   Genes: Slc22a29
   MetaNetX MNXR106247

2132. Organic anion transporter 5 Utilized transport
   Prostaglandin E1 [extracellular] + 3.82507 prot_Q810T7 [cytoplasm] => Prostaglandin E1 [cytoplasm]
   Genes: Slc22a30
   MetaNetX MNXR106247

2133. Organic anion transporter 5 Utilized transport
   Prostaglandin E1 [extracellular] + 1.83435 prot_Q8BWE8 [cytoplasm] => Prostaglandin E1 [cytoplasm]
   Genes: Slc22a28
   MetaNetX MNXR106247

2134. Resistance-Nodulation-Cell Division (RND) TCDB:2.A.60.1.2
   Reduced Glutathione [cytoplasm] + Bicarbonate [cytoplasm] + Prostaglandin F2Alpha [extracellular] + 2.03531 prot_Q3TED0 [cytoplasm] => Reduced Glutathione [extracellular] + Bicarbonate [extracellular] + Prostaglandin F2Alpha [cytoplasm]
   Genes: Slco2a1
   MetaNetX MNXR106228

2135. Prostaglandin uniport (reversible)
   Prostaglandin F2Alpha [cytoplasm] + 7.33015 prot_O70577 [cytoplasm] => Prostaglandin F2Alpha [extracellular]
   Genes: Slc22a2
   MetaNetX MNXR103204

2136. Prostaglandin uniport
   Prostaglandin F2Alpha [extracellular] + 7.33015 prot_O70577 [cytoplasm] => Prostaglandin F2Alpha [cytoplasm]
   Genes: Slc22a2
   MetaNetX MNXR103204

2137. Prostaglandin uniport (reversible)
   Prostaglandin F2Alpha [cytoplasm] + 29.948 prot_A0A3B2WB35 [cytoplasm] => Prostaglandin F2Alpha [extracellular]
   Genes: Slc22a1
   MetaNetX MNXR103204

2138. Prostaglandin uniport
   Prostaglandin F2Alpha [extracellular] + 29.948 prot_A0A3B2WB35 [cytoplasm] => Prostaglandin F2Alpha [cytoplasm]
   Genes: Slc22a1
   MetaNetX MNXR103204

2139. Resistance-Nodulation-Cell Division (RND) TCDB:2.A.60.1.5
   Glutathionyl-Leuc4 [cytoplasm] + Bicarbonate [cytoplasm] + Prostaglandin F2Alpha [extracellular] + 0.0292857 prot_Q8BZU3 [cytoplasm] => Glutathionyl-Leuc4 [extracellular] + Bicarbonate [extracellular] + Prostaglandin F2Alpha [cytoplasm]
   Genes: Slco2b1
   MetaNetX MNXR106190

2140. Resistance-Nodulation-Cell Division (RND) TCDB:2.A.60.1.5
   1-(S-Glutathionyl)-2,4-Dinitrobenzene [cytoplasm] + Bicarbonate [cytoplasm] + Prostaglandin F2Alpha [extracellular] + 0.0090418 prot_Q8BZU3 [cytoplasm] => 1-(S-Glutathionyl)-2,4-Dinitrobenzene [extracellular] + Bicarbonate [extracellular] + Prostaglandin F2Alpha [cytoplasm]
   Genes: Slco2b1
   MetaNetX MNXR106191

2141. Resistance-Nodulation-Cell Division (RND) TCDB:2.A.60.1.5
   S-Glutathionyl-Ethacrynic-Acid [cytoplasm] + Bicarbonate [cytoplasm] + Prostaglandin F2Alpha [extracellular] + 0.0292857 prot_Q8BZU3 [cytoplasm] => S-Glutathionyl-Ethacrynic-Acid [extracellular] + Bicarbonate [extracellular] + Prostaglandin F2Alpha [cytoplasm]
   Genes: Slco2b1
   MetaNetX MNXR106192

2142. Resistance-Nodulation-Cell Division (RND) TCDB:2.A.60.1.2
   Reduced Glutathione [cytoplasm] + Bicarbonate [cytoplasm] + Prostaglandin H2 [extracellular] + 2.03531 prot_Q3TED0 [cytoplasm] => Reduced Glutathione [extracellular] + Bicarbonate [extracellular] + Prostaglandin H2 [cytoplasm]
   Genes: Slco2a1
   MetaNetX MNXR106231

2143. Organic anion transporter 5 Utilized transport (reversible)
   Prostaglandin H2 [cytoplasm] + 2.84552 prot_Q76M72 [cytoplasm] => Prostaglandin H2 [extracellular]
   Genes: Slc22a27
   MetaNetX MNXR106252

2144. Resistance-Nodulation-Cell Division (RND) TCDB:2.A.60.1.5
   Glutathionyl-Leuc4 [cytoplasm] + Bicarbonate [cytoplasm] + Prostaglandin H2 [extracellular] + 0.0292857 prot_Q8BZU3 [cytoplasm] => Glutathionyl-Leuc4 [extracellular] + Bicarbonate [extracellular] + Prostaglandin H2 [cytoplasm]
   Genes: Slco2b1
   MetaNetX MNXR106199

2145. Organic anion transporter 5 Utilized transport (reversible)
   Prostaglandin H2 [cytoplasm] + 6.83319 prot_Q8VCA0 [cytoplasm] => Prostaglandin H2 [extracellular]
   Genes: Slc22a19
   MetaNetX MNXR106252

2146. Resistance-Nodulation-Cell Division (RND) TCDB:2.A.60.1.5
   1-(S-Glutathionyl)-2,4-Dinitrobenzene [cytoplasm] + Bicarbonate [cytoplasm] + Prostaglandin H2 [extracellular] + 0.0090418 prot_Q8BZU3 [cytoplasm] => 1-(S-Glutathionyl)-2,4-Dinitrobenzene [extracellular] + Bicarbonate [extracellular] + Prostaglandin H2 [cytoplasm]
   Genes: Slco2b1
   MetaNetX MNXR106200

2147. Organic anion transporter 5 Utilized transport (reversible)
   Prostaglandin H2 [cytoplasm] + 11.1377 prot_Q8VDE6 [cytoplasm] => Prostaglandin H2 [extracellular]
   Genes: Slc22a26
   MetaNetX MNXR106252

2148. Resistance-Nodulation-Cell Division (RND) TCDB:2.A.60.1.5
   S-Glutathionyl-Ethacrynic-Acid [cytoplasm] + Bicarbonate [cytoplasm] + Prostaglandin H2 [extracellular] + 0.0292857 prot_Q8BZU3 [cytoplasm] => S-Glutathionyl-Ethacrynic-Acid [extracellular] + Bicarbonate [extracellular] + Prostaglandin H2 [cytoplasm]
   Genes: Slco2b1
   MetaNetX MNXR106201

2149. Organic anion transporter 5 Utilized transport (reversible)
   Prostaglandin H2 [cytoplasm] + 1.69124 prot_A0JNU1 [cytoplasm] => Prostaglandin H2 [extracellular]
   Genes: Slc22a29
   MetaNetX MNXR106252

2150. Organic anion transporter 5 Utilized transport
   Prostaglandin H2 [extracellular] + 2.84552 prot_Q76M72 [cytoplasm] => Prostaglandin H2 [cytoplasm]
   Genes: Slc22a27
   MetaNetX MNXR106252

2151. Organic anion transporter 5 Utilized transport (reversible)
   Prostaglandin H2 [cytoplasm] + 2.23825 prot_Q810T7 [cytoplasm] => Prostaglandin H2 [extracellular]
   Genes: Slc22a30
   MetaNetX MNXR106252

2152. Organic anion transporter 5 Utilized transport
   Prostaglandin H2 [extracellular] + 6.83319 prot_Q8VCA0 [cytoplasm] => Prostaglandin H2 [cytoplasm]
   Genes: Slc22a19
   MetaNetX MNXR106252

2153. Organic anion transporter 5 Utilized transport (reversible)
   Prostaglandin H2 [cytoplasm] + 1.31112 prot_Q8BWE8 [cytoplasm] => Prostaglandin H2 [extracellular]
   Genes: Slc22a28
   MetaNetX MNXR106252

2154. Organic anion transporter 5 Utilized transport
   Prostaglandin H2 [extracellular] + 11.1377 prot_Q8VDE6 [cytoplasm] => Prostaglandin H2 [cytoplasm]
   Genes: Slc22a26
   MetaNetX MNXR106252

2155. Organic anion transporter 5 Utilized transport
   Prostaglandin H2 [extracellular] + 1.69124 prot_A0JNU1 [cytoplasm] => Prostaglandin H2 [cytoplasm]
   Genes: Slc22a29
   MetaNetX MNXR106252

2156. Organic anion transporter 5 Utilized transport
   Prostaglandin H2 [extracellular] + 2.23825 prot_Q810T7 [cytoplasm] => Prostaglandin H2 [cytoplasm]
   Genes: Slc22a30
   MetaNetX MNXR106252

2157. Organic anion transporter 5 Utilized transport
   Prostaglandin H2 [extracellular] + 1.31112 prot_Q8BWE8 [cytoplasm] => Prostaglandin H2 [cytoplasm]
   Genes: Slc22a28
   MetaNetX MNXR106252

2158. Resistance-Nodulation-Cell Division (RND) TCDB:2.A.60.1.2
   Reduced Glutathione [cytoplasm] + Bicarbonate [cytoplasm] + Prostaglandin I2 [extracellular] + 2.03531 prot_Q3TED0 [cytoplasm] => Reduced Glutathione [extracellular] + Bicarbonate [extracellular] + Prostaglandin I2 [cytoplasm]
   Genes: Slco2a1
   MetaNetX MNXR106232

2159. Formation of Prostaglandin I2
   Prostaglandin I2 + 0.910841 prot_standard => 15-Keto-Prostaglandin F2A  (cytoplasm)

2160. Formation of Prostaglandin I2 (reversible)
   15-Keto-Prostaglandin F2A + 0.910841 prot_standard => Prostaglandin I2  (cytoplasm)

2161. Organic anion transporter 5 Utilized transport (reversible)
   Prostaglandin I2 [cytoplasm] + 3.57671 prot_Q76M72 [cytoplasm] => Prostaglandin I2 [extracellular]
   Genes: Slc22a27
   MetaNetX MNXR103207

2162. Resistance-Nodulation-Cell Division (RND) TCDB:2.A.60.1.5
   Glutathionyl-Leuc4 [cytoplasm] + Bicarbonate [cytoplasm] + Prostaglandin I2 [extracellular] + 0.0292857 prot_Q8BZU3 [cytoplasm] => Glutathionyl-Leuc4 [extracellular] + Bicarbonate [extracellular] + Prostaglandin I2 [cytoplasm]
   Genes: Slco2b1
   MetaNetX MNXR106202

2163. Organic anion transporter 5 Utilized transport (reversible)
   Prostaglandin I2 [cytoplasm] + 19.4755 prot_Q8VCA0 [cytoplasm] => Prostaglandin I2 [extracellular]
   Genes: Slc22a19
   MetaNetX MNXR103207

2164. Resistance-Nodulation-Cell Division (RND) TCDB:2.A.60.1.5
   1-(S-Glutathionyl)-2,4-Dinitrobenzene [cytoplasm] + Bicarbonate [cytoplasm] + Prostaglandin I2 [extracellular] + 0.0090418 prot_Q8BZU3 [cytoplasm] => 1-(S-Glutathionyl)-2,4-Dinitrobenzene [extracellular] + Bicarbonate [extracellular] + Prostaglandin I2 [cytoplasm]
   Genes: Slco2b1
   MetaNetX MNXR106203

2165. Organic anion transporter 5 Utilized transport (reversible)
   Prostaglandin I2 [cytoplasm] + 7.89252 prot_Q8VDE6 [cytoplasm] => Prostaglandin I2 [extracellular]
   Genes: Slc22a26
   MetaNetX MNXR103207

2166. Resistance-Nodulation-Cell Division (RND) TCDB:2.A.60.1.5
   S-Glutathionyl-Ethacrynic-Acid [cytoplasm] + Bicarbonate [cytoplasm] + Prostaglandin I2 [extracellular] + 0.0292857 prot_Q8BZU3 [cytoplasm] => S-Glutathionyl-Ethacrynic-Acid [extracellular] + Bicarbonate [extracellular] + Prostaglandin I2 [cytoplasm]
   Genes: Slco2b1
   MetaNetX MNXR106204

2167. Organic anion transporter 5 Utilized transport (reversible)
   Prostaglandin I2 [cytoplasm] + 3.07825 prot_A0JNU1 [cytoplasm] => Prostaglandin I2 [extracellular]
   Genes: Slc22a29
   MetaNetX MNXR103207

2168. Organic anion transporter 5 Utilized transport
   Prostaglandin I2 [extracellular] + 3.57671 prot_Q76M72 [cytoplasm] => Prostaglandin I2 [cytoplasm]
   Genes: Slc22a27
   MetaNetX MNXR103207

2169. Organic anion transporter 5 Utilized transport (reversible)
   Prostaglandin I2 [cytoplasm] + 3.31523 prot_Q810T7 [cytoplasm] => Prostaglandin I2 [extracellular]
   Genes: Slc22a30
   MetaNetX MNXR103207

2170. Organic anion transporter 5 Utilized transport
   Prostaglandin I2 [extracellular] + 19.4755 prot_Q8VCA0 [cytoplasm] => Prostaglandin I2 [cytoplasm]
   Genes: Slc22a19
   MetaNetX MNXR103207

2171. Organic anion transporter 5 Utilized transport (reversible)
   Prostaglandin I2 [cytoplasm] + 2.10967 prot_Q8BWE8 [cytoplasm] => Prostaglandin I2 [extracellular]
   Genes: Slc22a28
   MetaNetX MNXR103207

2172. Organic anion transporter 5 Utilized transport
   Prostaglandin I2 [extracellular] + 7.89252 prot_Q8VDE6 [cytoplasm] => Prostaglandin I2 [cytoplasm]
   Genes: Slc22a26
   MetaNetX MNXR103207

2173. Organic anion transporter 5 Utilized transport
   Prostaglandin I2 [extracellular] + 3.07825 prot_A0JNU1 [cytoplasm] => Prostaglandin I2 [cytoplasm]
   Genes: Slc22a29
   MetaNetX MNXR103207

2174. Organic anion transporter 5 Utilized transport
   Prostaglandin I2 [extracellular] + 3.31523 prot_Q810T7 [cytoplasm] => Prostaglandin I2 [cytoplasm]
   Genes: Slc22a30
   MetaNetX MNXR103207

2175. Organic anion transporter 5 Utilized transport
   Prostaglandin I2 [extracellular] + 2.10967 prot_Q8BWE8 [cytoplasm] => Prostaglandin I2 [cytoplasm]
   Genes: Slc22a28
   MetaNetX MNXR103207

2176. Ursodeoxycholic acid 3-sulfate transport via bicarbonate countertransport
   Bicarbonate [cytoplasm] + 0.0292857 prot_Q8BZU3 [cytoplasm] + Ursodeoxycholic acid 3-sulfate [extracellular] => Bicarbonate [extracellular] + Ursodeoxycholic acid 3-sulfate [cytoplasm]
   Genes: Slco2b1

2177. Ursodeoxycholic acid 3-sulfate ABC bile acid transporter
   Adenosine Triphosphate [cytoplasm] + Water [cytoplasm] + 10.218 prot_Q9CVX4 [cytoplasm] + Ursodeoxycholic acid 3-sulfate [cytoplasm] => Adenosine Diphosphate [cytoplasm] + Proton [cytoplasm] + Orthophosphate [cytoplasm] + Ursodeoxycholic acid 3-sulfate [extracellular]
   Genes: Abcc3

2178. Ursodeoxycholic acid 3-sulfate ABC bile acid transporter
   Adenosine Triphosphate [cytoplasm] + Water [cytoplasm] + 174.285 prot_E9Q236 [cytoplasm] + Ursodeoxycholic acid 3-sulfate [cytoplasm] => Adenosine Diphosphate [cytoplasm] + Proton [cytoplasm] + Orthophosphate [cytoplasm] + Ursodeoxycholic acid 3-sulfate [extracellular]
   Genes: Abcc4

2179. Ursodeoxycholic acid 3-sulfate ABC bile acid transporter
   Adenosine Triphosphate [cytoplasm] + Water [cytoplasm] + 16.5655 prot_Q9JL42 [cytoplasm] + Ursodeoxycholic acid 3-sulfate [cytoplasm] => Adenosine Diphosphate [cytoplasm] + Proton [cytoplasm] + Orthophosphate [cytoplasm] + Ursodeoxycholic acid 3-sulfate [extracellular]
   Genes: Abcc2

2180. Ursodeoxycholic acid 3-sulfate ABC bile acid transporter
   Adenosine Triphosphate [cytoplasm] + Water [cytoplasm] + 6.92911 prot_A0A0N4SWA2 [cytoplasm] + Ursodeoxycholic acid 3-sulfate [cytoplasm] => Adenosine Diphosphate [cytoplasm] + Proton [cytoplasm] + Orthophosphate [cytoplasm] + Ursodeoxycholic acid 3-sulfate [extracellular]
   Genes: Abcg2

2181. Resistance-Nodulation-Cell Division (RND) TCDB:2.A.60.1.14
   Glutathionyl-Leuc4 [cytoplasm] + Bicarbonate [cytoplasm] + 364.949 prot_Q99K89 [cytoplasm] + Taurochenodeoxycholate [extracellular] => Glutathionyl-Leuc4 [extracellular] + Bicarbonate [extracellular] + Taurochenodeoxycholate [cytoplasm]
   Genes: Slco1a5
   MetaNetX MNXR106060

2182. Bile acid intracellular transport (reversible)
   Taurochenodeoxycholate [cytoplasm] => Taurochenodeoxycholate [extracellular]
   MetaNetX MNXR104750

2183. Bile acid intracellular transport
   Taurochenodeoxycholate [extracellular] => Taurochenodeoxycholate [cytoplasm]
   MetaNetX MNXR104750

2184. ATP-binding Cassette (ABC) TCDB:3.A.1.201.2
   Adenosine Triphosphate [cytoplasm] + Water [cytoplasm] + 533.018 prot_Q9JL39 [cytoplasm] + Taurochenodeoxycholate [cytoplasm] => Adenosine Diphosphate [cytoplasm] + Proton [cytoplasm] + Orthophosphate [cytoplasm] + Taurochenodeoxycholate [extracellular]
   Genes: Abcb11
   Rhea 50064, 50065; MetaNetX MNXR105431

2185. Glycoside-Pentoside-Hexuronide (GPH):Cation Symporter TCDB:2.A.28.1.1
   2 Sodium [extracellular] + 682.433 prot_A0A8V5KH54 [cytoplasm] + Taurochenodeoxycholate [extracellular] => 2 Sodium [cytoplasm] + Taurochenodeoxycholate [cytoplasm]
   Genes: Slc10a1
   MetaNetX MNXR105479

2186. Resistance-Nodulation-Cell Division (RND) TCDB:2.A.60.1.14
   1-(S-Glutathionyl)-2,4-Dinitrobenzene [cytoplasm] + Bicarbonate [cytoplasm] + 0.567566 prot_Q99K89 [cytoplasm] + Taurochenodeoxycholate [extracellular] => 1-(S-Glutathionyl)-2,4-Dinitrobenzene [extracellular] + Bicarbonate [extracellular] + Taurochenodeoxycholate [cytoplasm]
   Genes: Slco1a5
   MetaNetX MNXR106061

2187. Resistance-Nodulation-Cell Division (RND) TCDB:2.A.60.1.14
   S-Glutathionyl-Ethacrynic-Acid [cytoplasm] + Bicarbonate [cytoplasm] + 364.949 prot_Q99K89 [cytoplasm] + Taurochenodeoxycholate [extracellular] => S-Glutathionyl-Ethacrynic-Acid [extracellular] + Bicarbonate [extracellular] + Taurochenodeoxycholate [cytoplasm]
   Genes: Slco1a5
   MetaNetX MNXR106062

2188. Resistance-Nodulation-Cell Division (RND) TCDB:2.A.60.1.14
   Lithocholate [extracellular] + S-Glutathionyl-Ethacrynic-Acid [cytoplasm] + Bicarbonate [cytoplasm] + 827.944 prot_Q99K89 [cytoplasm] => Lithocholate [cytoplasm] + S-Glutathionyl-Ethacrynic-Acid [extracellular] + Bicarbonate [extracellular]
   Genes: Slco1a5
   MetaNetX MNXR106065

2189. Resistance-Nodulation-Cell Division (RND) TCDB:2.A.60.1.14
   Taurolithocholate [extracellular] + Glutathionyl-Leuc4 [cytoplasm] + Bicarbonate [cytoplasm] + 332.169 prot_Q99K89 [cytoplasm] => Taurolithocholate [cytoplasm] + Glutathionyl-Leuc4 [extracellular] + Bicarbonate [extracellular]
   Genes: Slco1a5
   MetaNetX MNXR106066

2190. Resistance-Nodulation-Cell Division (RND) TCDB:2.A.60.1.14
   Taurolithocholate [extracellular] + 1-(S-Glutathionyl)-2,4-Dinitrobenzene [cytoplasm] + Bicarbonate [cytoplasm] + 0.567566 prot_Q99K89 [cytoplasm] => Taurolithocholate [cytoplasm] + 1-(S-Glutathionyl)-2,4-Dinitrobenzene [extracellular] + Bicarbonate [extracellular]
   Genes: Slco1a5
   MetaNetX MNXR106067

2191. Resistance-Nodulation-Cell Division (RND) TCDB:2.A.60.1.14
   Taurolithocholate [extracellular] + S-Glutathionyl-Ethacrynic-Acid [cytoplasm] + Bicarbonate [cytoplasm] + 332.169 prot_Q99K89 [cytoplasm] => Taurolithocholate [cytoplasm] + S-Glutathionyl-Ethacrynic-Acid [extracellular] + Bicarbonate [extracellular]
   Genes: Slco1a5
   MetaNetX MNXR106068

2192. Resistance-Nodulation-Cell Division (RND) TCDB:2.A.60.1.14
   Glycolithocholate [extracellular] + Glutathionyl-Leuc4 [cytoplasm] + Bicarbonate [cytoplasm] + 518.432 prot_Q99K89 [cytoplasm] => Glycolithocholate [cytoplasm] + Glutathionyl-Leuc4 [extracellular] + Bicarbonate [extracellular]
   Genes: Slco1a5
   MetaNetX MNXR106069

2193. Resistance-Nodulation-Cell Division (RND) TCDB:2.A.60.1.14
   Glycolithocholate [extracellular] + 1-(S-Glutathionyl)-2,4-Dinitrobenzene [cytoplasm] + Bicarbonate [cytoplasm] + 0.567566 prot_Q99K89 [cytoplasm] => Glycolithocholate [cytoplasm] + 1-(S-Glutathionyl)-2,4-Dinitrobenzene [extracellular] + Bicarbonate [extracellular]
   Genes: Slco1a5
   MetaNetX MNXR106070

2194. Resistance-Nodulation-Cell Division (RND) TCDB:2.A.60.1.14
   Glycolithocholate [extracellular] + S-Glutathionyl-Ethacrynic-Acid [cytoplasm] + Bicarbonate [cytoplasm] + 518.432 prot_Q99K89 [cytoplasm] => Glycolithocholate [cytoplasm] + S-Glutathionyl-Ethacrynic-Acid [extracellular] + Bicarbonate [extracellular]
   Genes: Slco1a5
   MetaNetX MNXR106071

2195. Resistance-Nodulation-Cell Division (RND) TCDB:2.A.60.1.14
   Ursodeoxycholate [extracellular] + S-Glutathionyl-Ethacrynic-Acid [cytoplasm] + Bicarbonate [cytoplasm] + 1459.8 prot_Q99K89 [cytoplasm] => Ursodeoxycholate [cytoplasm] + S-Glutathionyl-Ethacrynic-Acid [extracellular] + Bicarbonate [extracellular]
   Genes: Slco1a5
   MetaNetX MNXR106074

2196. Resistance-Nodulation-Cell Division (RND) TCDB:2.A.60.1.14
   Tauroursodeoxycholate [extracellular] + Glutathionyl-Leuc4 [cytoplasm] + Bicarbonate [cytoplasm] + 538.565 prot_Q99K89 [cytoplasm] => Tauroursodeoxycholate [cytoplasm] + Glutathionyl-Leuc4 [extracellular] + Bicarbonate [extracellular]
   Genes: Slco1a5
   MetaNetX MNXR106075

2197. Resistance-Nodulation-Cell Division (RND) TCDB:2.A.60.1.14
   Tauroursodeoxycholate [extracellular] + 1-(S-Glutathionyl)-2,4-Dinitrobenzene [cytoplasm] + Bicarbonate [cytoplasm] + 0.567566 prot_Q99K89 [cytoplasm] => Tauroursodeoxycholate [cytoplasm] + 1-(S-Glutathionyl)-2,4-Dinitrobenzene [extracellular] + Bicarbonate [extracellular]
   Genes: Slco1a5
   MetaNetX MNXR106076

2198. Resistance-Nodulation-Cell Division (RND) TCDB:2.A.60.1.14
   Tauroursodeoxycholate [extracellular] + S-Glutathionyl-Ethacrynic-Acid [cytoplasm] + Bicarbonate [cytoplasm] + 538.565 prot_Q99K89 [cytoplasm] => Tauroursodeoxycholate [cytoplasm] + S-Glutathionyl-Ethacrynic-Acid [extracellular] + Bicarbonate [extracellular]
   Genes: Slco1a5
   MetaNetX MNXR106077

2199. Resistance-Nodulation-Cell Division (RND) TCDB:2.A.60.1.14
   Glycoursodeoxycholate [extracellular] + Glutathionyl-Leuc4 [cytoplasm] + Bicarbonate [cytoplasm] + 462.269 prot_Q99K89 [cytoplasm] => Glycoursodeoxycholate [cytoplasm] + Glutathionyl-Leuc4 [extracellular] + Bicarbonate [extracellular]
   Genes: Slco1a5
   MetaNetX MNXR106078

2200. Resistance-Nodulation-Cell Division (RND) TCDB:2.A.60.1.14
   Glycoursodeoxycholate [extracellular] + 1-(S-Glutathionyl)-2,4-Dinitrobenzene [cytoplasm] + Bicarbonate [cytoplasm] + 0.567566 prot_Q99K89 [cytoplasm] => Glycoursodeoxycholate [cytoplasm] + 1-(S-Glutathionyl)-2,4-Dinitrobenzene [extracellular] + Bicarbonate [extracellular]
   Genes: Slco1a5
   MetaNetX MNXR106079

2201. Resistance-Nodulation-Cell Division (RND) TCDB:2.A.60.1.14
   Glycoursodeoxycholate [extracellular] + S-Glutathionyl-Ethacrynic-Acid [cytoplasm] + Bicarbonate [cytoplasm] + 462.269 prot_Q99K89 [cytoplasm] => Glycoursodeoxycholate [cytoplasm] + S-Glutathionyl-Ethacrynic-Acid [extracellular] + Bicarbonate [extracellular]
   Genes: Slco1a5
   MetaNetX MNXR106080

2202. Resistance-Nodulation-Cell Division (RND) TCDB:2.A.60.1.14
   Sulfoglycolithocholate [extracellular] + Glutathionyl-Leuc4 [cytoplasm] + Bicarbonate [cytoplasm] + 342.421 prot_Q99K89 [cytoplasm] => Sulfoglycolithocholate [cytoplasm] + Glutathionyl-Leuc4 [extracellular] + Bicarbonate [extracellular]
   Genes: Slco1a5
   MetaNetX MNXR106081

2203. Resistance-Nodulation-Cell Division (RND) TCDB:2.A.60.1.14
   Sulfoglycolithocholate [extracellular] + 1-(S-Glutathionyl)-2,4-Dinitrobenzene [cytoplasm] + Bicarbonate [cytoplasm] + 0.567566 prot_Q99K89 [cytoplasm] => Sulfoglycolithocholate [cytoplasm] + 1-(S-Glutathionyl)-2,4-Dinitrobenzene [extracellular] + Bicarbonate [extracellular]
   Genes: Slco1a5
   MetaNetX MNXR106082

2204. Resistance-Nodulation-Cell Division (RND) TCDB:2.A.60.1.14
   Sulfoglycolithocholate [extracellular] + S-Glutathionyl-Ethacrynic-Acid [cytoplasm] + Bicarbonate [cytoplasm] + 342.421 prot_Q99K89 [cytoplasm] => Sulfoglycolithocholate [cytoplasm] + S-Glutathionyl-Ethacrynic-Acid [extracellular] + Bicarbonate [extracellular]
   Genes: Slco1a5
   MetaNetX MNXR106083

2205. Resistance-Nodulation-Cell Division (RND) TCDB:2.A.60.1.14
   Sulfotaurolithocholate [extracellular] + Glutathionyl-Leuc4 [cytoplasm] + Bicarbonate [cytoplasm] + 2521.46 prot_Q99K89 [cytoplasm] => Sulfotaurolithocholate [cytoplasm] + Glutathionyl-Leuc4 [extracellular] + Bicarbonate [extracellular]
   Genes: Slco1a5
   MetaNetX MNXR106084

2206. Resistance-Nodulation-Cell Division (RND) TCDB:2.A.60.1.14
   Sulfotaurolithocholate [extracellular] + 1-(S-Glutathionyl)-2,4-Dinitrobenzene [cytoplasm] + Bicarbonate [cytoplasm] + 0.567566 prot_Q99K89 [cytoplasm] => Sulfotaurolithocholate [cytoplasm] + 1-(S-Glutathionyl)-2,4-Dinitrobenzene [extracellular] + Bicarbonate [extracellular]
   Genes: Slco1a5
   MetaNetX MNXR106085

2207. Resistance-Nodulation-Cell Division (RND) TCDB:2.A.60.1.14
   Sulfotaurolithocholate [extracellular] + S-Glutathionyl-Ethacrynic-Acid [cytoplasm] + Bicarbonate [cytoplasm] + 2521.46 prot_Q99K89 [cytoplasm] => Sulfotaurolithocholate [cytoplasm] + S-Glutathionyl-Ethacrynic-Acid [extracellular] + Bicarbonate [extracellular]
   Genes: Slco1a5
   MetaNetX MNXR106086

2208. Resistance-Nodulation-Cell Division (RND) TCDB:2.A.60.1.14
   Glutathionyl-Leuc4 [cytoplasm] + Bilirubin [extracellular] + Bicarbonate [cytoplasm] + 2.36555 prot_Q99K89 [cytoplasm] => Glutathionyl-Leuc4 [extracellular] + Bilirubin [cytoplasm] + Bicarbonate [extracellular]
   Genes: Slco1a5
   MetaNetX MNXR106100

2209. Resistance-Nodulation-Cell Division (RND) TCDB:2.A.60.1.14
   1-(S-Glutathionyl)-2,4-Dinitrobenzene [cytoplasm] + Bilirubin [extracellular] + Bicarbonate [cytoplasm] + 0.567566 prot_Q99K89 [cytoplasm] => 1-(S-Glutathionyl)-2,4-Dinitrobenzene [extracellular] + Bilirubin [cytoplasm] + Bicarbonate [extracellular]
   Genes: Slco1a5
   MetaNetX MNXR106101

2210. Resistance-Nodulation-Cell Division (RND) TCDB:2.A.60.1.14
   S-Glutathionyl-Ethacrynic-Acid [cytoplasm] + Bilirubin [extracellular] + Bicarbonate [cytoplasm] + 2.36555 prot_Q99K89 [cytoplasm] => S-Glutathionyl-Ethacrynic-Acid [extracellular] + Bilirubin [cytoplasm] + Bicarbonate [extracellular]
   Genes: Slco1a5
   MetaNetX MNXR106102

2211. Resistance-Nodulation-Cell Division (RND) TCDB:2.A.60.1.14
   Glutathionyl-Leuc4 [cytoplasm] + Bicarbonate [cytoplasm] + 1155.67 prot_Q99K89 [cytoplasm] + L-Thyroxine [extracellular] => Glutathionyl-Leuc4 [extracellular] + Bicarbonate [extracellular] + L-Thyroxine [cytoplasm]
   Genes: Slco1a5
   MetaNetX MNXR106103

2212. T4 transport via facilitated diffusion (reversible)
   35.6046 prot_O70324 [cytoplasm] + L-Thyroxine [cytoplasm] => L-Thyroxine [extracellular]
   Genes: Slc16a2
   MetaNetX MNXR104856

2213. T4 transport via facilitated diffusion
   35.6046 prot_O70324 [cytoplasm] + L-Thyroxine [extracellular] => L-Thyroxine [cytoplasm]
   Genes: Slc16a2
   MetaNetX MNXR104856

2214. Resistance-Nodulation-Cell Division (RND) TCDB:2.A.60.1.14
   1-(S-Glutathionyl)-2,4-Dinitrobenzene [cytoplasm] + Bicarbonate [cytoplasm] + 0.567566 prot_Q99K89 [cytoplasm] + L-Thyroxine [extracellular] => 1-(S-Glutathionyl)-2,4-Dinitrobenzene [extracellular] + Bicarbonate [extracellular] + L-Thyroxine [cytoplasm]
   Genes: Slco1a5
   MetaNetX MNXR106104

2215. Resistance-Nodulation-Cell Division (RND) TCDB:2.A.60.1.14
   S-Glutathionyl-Ethacrynic-Acid [cytoplasm] + Bicarbonate [cytoplasm] + 1155.67 prot_Q99K89 [cytoplasm] + L-Thyroxine [extracellular] => S-Glutathionyl-Ethacrynic-Acid [extracellular] + Bicarbonate [extracellular] + L-Thyroxine [cytoplasm]
   Genes: Slco1a5
   MetaNetX MNXR106105